AGORA 1.03 Afipia birgiae 34632: Glutathione metabolism
Organism: Afipia birgiae 34632
8 reactions and 18 genes.

reaction | equation | compartment | EC | gene rule | PMID
(5-Glutamyl)-peptide:amino-acid 5-glutamyltransferase | L-3-Cyanoalanine + L-glutamate(1-) + H+ <=> gamma-Glutamyl-beta-cyanoalanine + H2O | cytosol | - | g.25402.CDS.986 or g.25402.CDS.305 or g.25402.CDS.205 or g.25402.CDS.4661 or g.25402.CDS.3445 or g.25402.CDS.1511 or g.25402.CDS.509 or g.25402.CDS.2106 | -
(5-Glutamyl)-peptide:amino-acid 5-glutamyltransferase | L-3-Cyanoalanine + L-glutamate(1-) + 2 H+ => gamma-Glutamyl-3-aminopropiononitrile + CO2 + H2O | cytosol | - | g.25402.CDS.2106 or g.25402.CDS.509 or g.25402.CDS.1511 or g.25402.CDS.4661 or g.25402.CDS.3445 or g.25402.CDS.986 or g.25402.CDS.305 or g.25402.CDS.205 | -
Alanyl Aminopeptidase (Cys-Gly) | L-cysteinylglycine + H2O => L-cysteine + Glycine | cytosol | 3.4.11.1, 3.4.11.2, 3.4.11.23 | (g.25402.CDS.1927 or g.25402.CDS.4746) or g.25402.CDS.2613 or g.25402.CDS.4285 | -
Gamma-Glutamylcysteine Synthetase | ATP + L-cysteine + L-glutamate(1-) => ADP + gamma-L-Glutamyl-L-cysteine + H+ + phosphate | cytosol | 6.3.2.2 | g.25402.CDS.109 | -
Glutathione Synthetase | ATP + gamma-L-Glutamyl-L-cysteine + Glycine => ADP + Reduced glutathione + H+ + phosphate | cytosol | 6.3.2.3 | g.25402.CDS.4650 | -
Glutathione Peroxidase | 2 Reduced glutathione + Hydrogen peroxide => Oxidized glutathione + 2 H2O | cytosol | - | (g.25402.CDS.3287 or g.25402.CDS.2778) or (g.25402.CDS.3287 or g.25402.CDS.2778) | -
glutathione disulfide reductase | 2 Reduced glutathione + NADP+ <=> Oxidized glutathione + H+ + NADPH | cytosol | - | g.25402.CDS.2825 or g.25402.CDS.2319 | -
Gamma-glutamyltransferase | L-cysteinylglycine + L-glutamate(1-) => Reduced glutathione + H2O | cytosol | - | g.25402.CDS.305 or g.25402.CDS.205 or g.25402.CDS.986 or g.25402.CDS.3445 or g.25402.CDS.4661 or g.25402.CDS.2106 or g.25402.CDS.509 or g.25402.CDS.1511 | -

Genes: g.25402.CDS.986, g.25402.CDS.305, g.25402.CDS.205, g.25402.CDS.4661, g.25402.CDS.3445, g.25402.CDS.1511, g.25402.CDS.509, g.25402.CDS.2106, g.25402.CDS.1927, g.25402.CDS.4746, g.25402.CDS.2613, g.25402.CDS.4285, g.25402.CDS.109, g.25402.CDS.3287, g.25402.CDS.2778, g.25402.CDS.2825, g.25402.CDS.2319, g.25402.CDS.4650